Lactobacillus kefiranofaciens strain ATCC 43761 (Tjmoutinho/Lactobacillus): Galactose metabolism
Organism: Lactobacillus kefiranofaciens
12 reactions and 13 genes.
The model file names no subsystems; reactions are grouped by the subsystem or pathway that their identifiers have in BiGG, VMH, KEGG or MetaCyc, so a group may be only a fragment of its pathway.

- UTP + D-Tagatose 6-phosphate <=> UDP + H+ + D-Tagatose 1,6-biphosphate in the cytosol. UTP:D-Tagatose 6-phosphate 1-phosphotransferase (EC 2.7.1.11), encoded by 267818_._5_._peg_._2307 or 267818_._5_._peg_._2308.
- CTP + D-Tagatose 6-phosphate <=> H+ + CDP + D-Tagatose 1,6-biphosphate in the cytosol. CTP:D-Tagatose 6-phosphate 1-phosphotransferase (EC 2.7.1.11), encoded by 267818_._5_._peg_._2307 or 267818_._5_._peg_._2308.
- ATP + D-Tagatose 6-phosphate <=> ADP + H+ + D-Tagatose 1,6-biphosphate in the cytosol. ATP:D-tagatose-6-phosphate 1-phosphotransferase (EC 2.7.1.11, 2.7.1.144, 2.7.1.56), encoded by 267818_._5_._peg_._497 or 267818_._5_._peg_._1612 or (267818_._5_._peg_._2307 or 267818_._5_._peg_._2308) or 267818_._5_._peg_._400.
- ITP + D-Tagatose 6-phosphate <=> H+ + IDP + D-Tagatose 1,6-biphosphate in the cytosol. ITP:D-Tagatose 6-phosphate 1-phosphotransferase (EC 2.7.1.11), encoded by 267818_._5_._peg_._2307 or 267818_._5_._peg_._2308.
- UDP-glucose <=> UDP-galactose in the cytosol. UDPglucose 4-epimerase (EC 5.1.3.2), encoded by 267818_._5_._peg_._406.
- UTP + D-Galactose 1-phosphate <=> PPi + UDP-galactose in the cytosol. UTP:alpha-D-galactose-1-phosphate uridylyltransferase (EC 2.7.7.10), encoded by 267818_._5_._peg_._399 or 267818_._5_._peg_._489.
- H2O + Stachyose => Galactose + Melitose in the cytosol. a-galactosidase (stachyose) (EC 3.2.1.22), encoded by 267818_._5_._peg_._2272 or 267818_._5_._peg_._2273 or 267818_._5_._peg_._2390 or 267818_._5_._peg_._392.
- H2O + Melibiose <=> D-Glucose + Galactose in the cytosol. melibiose galactohydrolase (EC 3.2.1.22), encoded by 267818_._5_._peg_._2272 or 267818_._5_._peg_._2273 or 267818_._5_._peg_._2390 or 267818_._5_._peg_._392.
- ATP + Galactose <=> ADP + H+ + D-Galactose 1-phosphate in the cytosol. ATP:D-galactose 1-phosphotransferase (EC 2.7.1.6), encoded by 267818_._5_._peg_._400.
- H2O + Melitose => Sucrose + Galactose in the cytosol. Raffinose galactohydrolase (EC 3.2.1.22), encoded by 267818_._5_._peg_._2272 or 267818_._5_._peg_._2273 or 267818_._5_._peg_._2390 or 267818_._5_._peg_._392.
- H2O + Sucrose => D-Glucose + D-Fructose in the cytosol. sucrose glucohydrolase (EC 3.2.1.10, 3.2.1.20, 3.2.1.48), encoded by 267818_._5_._peg_._467.
- H2O + Manninotriose => Galactose + Melibiose in the cytosol. rxn03838 (EC 3.2.1.22), encoded by 267818_._5_._peg_._2272 or 267818_._5_._peg_._2273 or 267818_._5_._peg_._2390 or 267818_._5_._peg_._392.